One subsystem of biomass (sysbiolux/ISB705MetabolicNetworkModeling), a genome-scale metabolic model of Homo sapiens: 5 reactions and 3 genes.

1. Pyridoxine:Oxygen Oxidoreductase (Deaminating), EC 1.1.3.12
   Oxygen + Pyridoxine -> Hydrogen peroxide + Pyridoxal  (cytosol)
   Genes: PNPO

2. Pyridoxal Kinase, EC 2.7.1.35
   ATP + Pyridoxal -> Hydrogen Ion + ADP + Pyridoxal 5'-phosphate  (cytosol)
   Genes: PDXK

3. Pyridoxal 5-Phosphate Phosphatase, EC 3.1.3.74
   H2O + Pyridoxal 5'-phosphate -> Phosphate + Pyridoxal  (cytosol)
   Genes: PDXP

4. Pyridoxamine Kinase, EC 2.7.1.35
   ATP + Pyridoxamine -> Hydrogen Ion + ADP + Pyridoxamine 5'-phosphate  (cytosol)
   Genes: PDXK

5. Pyridoxamine 5'-Phosphate Oxidase, EC 1.4.3.5
   H2O + Oxygen + Pyridoxamine 5'-phosphate -> Hydrogen peroxide + Ammonia + Pyridoxal 5'-phosphate  (cytosol)
   Genes: PNPO

Genes: PDXK, PDXP, PNPO

Subsystem: Vitamin B6 metabolism